AGORA2 Salmonella enterica subsp enterica serovar Enteritidis str 635290 58: Heme synthesis
Organism: Salmonella enterica subsp enterica serovar Enteritidis str 635290 58
9 reactions and 8 genes.

1. Ferrochelatase, Cytosol (FCLTc)
   Fe2+ + Protoporphyrin → 2 H+ + Protoheme  (cytosol)
   Genes: SEEE9058_RS44790

2. Heme O synthase (HEMEOS), EC 2.5.1.-
   Farnesyl diphosphate + H2O + Protoheme → Heme O + Diphosphate  (cytosol)
   Genes: SEEE9058_RS44550

3. glutamate-1-semialdehyde aminotransferase (G1SAT), EC 5.4.3.8
   L-Glutamate 1-semialdehyde ⇌ 5-Amino-4-oxopentanoate  (cytosol)
   Genes: SEEE9058_RS34415

4. Porphobilinogen Synthase (PPBNGS), EC 4.2.1.24
   2 5-Amino-4-oxopentanoate → 2 H2O + H+ + Porphobilinogen  (cytosol)
   Genes: SEEE9058_RS44210

5. Hydroxymethylbilane Synthase (HMBS), EC 2.5.1.61, 4.3.1.8
   H2O + 4 Porphobilinogen → Hydroxymethylbilane + 4 Ammonium  (cytosol)
   Genes: SEEE9058_RS24245

6. Uroporphyrinogen-Iii Synthase (UPP3S), EC 4.2.1.75
   Hydroxymethylbilane → H2O + Uroporphyrinogen III  (cytosol)
   Genes: SEEE9058_RS24240

7. Uroporphyrinogen Decarboxylase (Uroporphyrinogen Iii) (UPPDC1), EC 4.1.1.37
   4 H+ + Uroporphyrinogen III → 4 CO2 + Coproporphyrinogen III  (cytosol)
   Genes: SEEE9058_RS24885

8. Coproporphyrinogen Oxidase (O2 Required) (CPPPGO), EC 1.3.3.3
   Coproporphyrinogen III + 2 H+ + O2 → 2 CO2 + 2 H2O + Protoporphyrinogen IX  (cytosol)
   Genes: SEEE9058_RS36775

9. uroporphyrinogen decarboxylase (uroporphyrinogen I) (UPPDC2b), EC 4.1.1.37
   UroporphyrinogenI + 4 H+ → 4 CO2 + Coproporphyrinogen I  (cytosol)
   Genes: SEEE9058_RS24885